halo_metacycmodel_60 (Halo-GEM): CMP-8-amino-3,8-dideoxy-D-manno-octulosonate biosynthesis
Organism: an organism that the file does not name
3 reactions and 3 genes.

1. 3-deoxy-D-manno-octulosonate 8-phosphate synthase;3-deoxy-8-phosphooctulonate synthase (KDO-8PSYNTH-RXN), EC 2.5.1.55
   D-arabinofuranose 5-phosphate + phosphoenolpyruvate + H2O → 3-deoxy-D-manno-octulosonate 8-phosphate + phosphate  (system)
   Genes: g2689

2. 3-deoxy-D-manno-octulosonate 8-phosphate phosphatase (KDO-8PPHOSPHAT-RXN), EC 3.1.3.45
   3-deoxy-D-manno-octulosonate 8-phosphate + H2O → 3-deoxy-alpha-D-manno-2-octulosonate + phosphate  (system)
   Genes: g0392

3. arabinose-5-phosphate isomerase;D-arabinose 5-phosphate isomerase (DARAB5PISOM-RXN), EC 5.3.1.13
   aldehydo-D-arabinose 5-phosphate ⇌ D-ribulose 5-phosphate  (system)
   Genes: g0391